Pathway: Biosynthesis of secondary metabolites - Mycobacterium tuberculosis variant bovis AF2122/97 (part 2 of 3)
KEGG pathway mbo01110
Organism: Mycobacterium tuberculosis variant bovis AF2122/97 (Prokaryotes > Bacteria > Actinomycetota > Mycobacterium)
Projected from a reference pathway through KEGG orthologs, so not all of it need apply to this organism.

[Trehalose biosynthesis, D-glucose-1P => trehalose (module M00565, partly present)]
(1) D-Glucose 1-phosphate <=> ADP-glucose. ATP + D-Glucose 1-phosphate <=> Diphosphate + ADP-glucose (R00948, EC 2.7.7.27). Catalysed by glucose-1-phosphate adenylyltransferase: glgC (BQ2027_MB1245).
(2) ADP-glucose <=> Amylose. Reaction R02421. No gene is listed for this step.
(3) Amylose <=> Starch (R02110, EC 2.4.1.18). Catalysed by 1,4-alpha-glucan branching enzyme: glgB (BQ2027_MB1361C); 1,4-alpha-glucan branching enzyme: BQ2027_MB3057.
(4) Starch <=> Maltodextrin. Starch + n H2O <=> (n+1) Maltodextrin (R11261, EC 3.2.1.68). Catalysed by isoamylase: treX (BQ2027_MB1591C).
(5) Maltodextrin <=> 1-alpha-D-[(1->4)-alpha-D-Glucosyl](n-1)-alpha-D-glucopyranoside. Reaction R01824. No gene is listed for this step.
(6) 1-alpha-D-[(1->4)-alpha-D-Glucosyl](n-1)-alpha-D-glucopyranoside <=> alpha,alpha-Trehalose. 1-alpha-D-[(1->4)-alpha-D-Glucosyl](n-1)-alpha-D-glucopyranoside + H2O <=> alpha,alpha-Trehalose + Maltodextrin (R11256, EC 3.2.1.141). Catalysed by maltooligosyltrehalose trehalohydrolase: treZ (BQ2027_MB1588C).

[Phenylalanine biosynthesis, chorismate => phenylpyruvate => phenylalanine (module M00024, partly present)]
(1) Chorismate <=> Prephenate (R01715, EC 5.4.99.5). Catalysed by chorismate mutase: BQ2027_MB0973C, BQ2027_MB1917C.
(2) Prephenate <=> Phenylpyruvate. Prephenate <=> Phenylpyruvate + H2O + CO2 (R01373, EC 4.2.1.51). Catalysed by prephenate dehydratase: pheA (BQ2027_MB3868C).
(3) Phenylpyruvate <=> L-Phenylalanine. L-Phenylalanine + 2-Oxoglutarate <=> Phenylpyruvate + L-Glutamate (R00694, EC 2.6.1.9). Catalysed by histidinol-phosphate aminotransferase: hisC1, cobC, hisC2.

[Further reactions]
* Obtusifoliol <=> 4alpha-Methyl-5alpha-ergosta-8,14,24(28)-trien-3beta-ol. Obtusifoliol + 3 [Reduced NADPH---hemoprotein reductase] + 3 Oxygen <=> 4alpha-Methyl-5alpha-ergosta-8,14,24(28)-trien-3beta-ol + Formate + 3 [Oxidized NADPH---hemoprotein reductase] + 4 H2O (R05731, EC 1.14.14.154). Catalysed by sterol 14alpha-demethylase: cyp51 (BQ2027_MB0787C).
* Lanosterol <=> 4,4-Dimethyl-5alpha-cholesta-8,14,24-trien-3beta-ol. Lanosterol + 3 [Reduced NADPH---hemoprotein reductase] + 3 Oxygen <=> 4,4-Dimethyl-5alpha-cholesta-8,14,24-trien-3beta-ol + Formate + 3 [Oxidized NADPH---hemoprotein reductase] + 4 H2O (R05640, EC 1.14.14.154). Catalysed by sterol 14alpha-demethylase: cyp51.
* 3-Oxo-OPC8-CoA <=> OPC6-CoA. OPC6-CoA + Acetyl-CoA <=> CoA + 3-Oxo-OPC8-CoA (R07891, EC 2.3.1.16). Catalysed by acetyl-CoA acyltransferase: fadA5 (BQ2027_MB3576), fadA6 (BQ2027_MB3586C), ltp1 (BQ2027_MB2813C).
* 3-Oxo-OPC6-CoA <=> OPC4-CoA. OPC4-CoA + Acetyl-CoA <=> CoA + 3-Oxo-OPC6-CoA (R07895, EC 2.3.1.16). Catalysed by acetyl-CoA acyltransferase: fadA5, fadA6, ltp1.
* 3-Oxo-OPC4-CoA <=> (+)-7-Isojasmonic acid CoA. (+)-7-Isojasmonic acid CoA + Acetyl-CoA <=> CoA + 3-Oxo-OPC4-CoA (R07899, EC 2.3.1.16). Catalysed by acetyl-CoA acyltransferase: fadA5, fadA6, ltp1.
* Geranylgeranyl diphosphate <=> Prephytoene diphosphate. 2 Geranylgeranyl diphosphate <=> Diphosphate + Prephytoene diphosphate (R02065, EC 2.5.1.32). Catalysed by 15-cis-phytoene synthase: phyA (BQ2027_MB3430C).
* Prephytoene diphosphate <=> 15-cis-Phytoene. Prephytoene diphosphate <=> Diphosphate + 15-cis-Phytoene (R04218, EC 2.5.1.32). Catalysed by 15-cis-phytoene synthase: phyA.
* Acetyl-CoA <=> Acetoacetyl-CoA. 2 Acetyl-CoA <=> CoA + Acetoacetyl-CoA (R00238, EC 2.3.1.16, 2.3.1.9). Catalysed by acetyl-CoA C-acetyltransferase: fadA2 (BQ2027_MB0249), fadA (BQ2027_MB0882), BQ2027_MB0938C, fadA3 (BQ2027_MB1103C), fadA4 (BQ2027_MB1358), BQ2027_MB1898, ltp3 (BQ2027_MB3553), fadA5, fadA6, fadA2 (Mb0249), fadA (Mb0882), acetyl-CoA acetyltransferase (Mb1167), fadA4 (Mb1358), acetyl-CoA acetyltransferase (Mb1898), acetyl-CoA acetyltransferase (Mb3553), fadA5 (Mb3576); acetyl-CoA acyltransferase: fadA5, fadA6, ltp1.
* Glycolate + Oxygen <=> Glyoxylate + Hydrogen peroxide (R00475, EC 1.1.3.15). Catalysed by glycolate dehydrogenase FAD-linked subunit: BQ2027_MB2301.
* Glycine <=> L-Serine. 5,10-Methylenetetrahydrofolate + Glycine + H2O <=> Tetrahydrofolate + L-Serine (R00945, EC 2.1.2.1). Catalysed by glycine hydroxymethyltransferase: glyA2 (BQ2027_MB0071C), glyA1 (BQ2027_MB1123).
* Glycine <=> Ammonia. Glycine + Tetrahydrofolate + NAD+ <=> 5,10-Methylenetetrahydrofolate + Ammonia + CO2 + NADH + H+ (R01221, EC 1.4.1.27). Catalysed by glycine cleavage system P protein (glycine dehydrogenase): gcvB (BQ2027_MB1863); dihydrolipoyl dehydrogenase: lpd (BQ2027_MB0471); glycine cleavage system T protein (aminomethyltransferase): gcvT (BQ2027_MB2234C); glycine cleavage system H protein: gcvH (BQ2027_MB1857).
* Chorismate <=> 4-Hydroxybenzoate. 4-Hydroxybenzoate + Pyruvate <=> Chorismate (R01302, EC 4.1.3.40). Catalysed by chorismate lyase: BQ2027_MB2973C.
* 2-Methoxy-6-all-trans-polyprenyl-1,4-benzoquinol <=> 5-Methoxy-2-methyl-3-(all-trans-polyprenyl)benzene-1,4-diol. S-Adenosyl-L-methionine + 2-Methoxy-6-all-trans-polyprenyl-1,4-benzoquinol <=> S-Adenosyl-L-homocysteine + 5-Methoxy-2-methyl-3-(all-trans-polyprenyl)benzene-1,4-diol (R09737, EC 2.1.1.201). Catalysed by demethylmenaquinone methyltransferase / 2-methoxy-6-polyprenyl-1,4-benzoquinol methylase: menH.
* D-Fructose 6-phosphate <=> D-Mannose 6-phosphate. D-Mannose 6-phosphate <=> D-Fructose 6-phosphate (R00772, EC 5.3.1.8). Catalysed by mannose-6-phosphate isomerase: manA (BQ2027_MB3283C).
* D-Mannose 6-phosphate <=> D-Mannose 1-phosphate (R01818, EC 5.4.2.8). Catalysed by phosphomannomutase: pmma (BQ2027_MB3285C), pmmB (BQ2027_MB3336).
* D-Mannose 1-phosphate <=> GDP-mannose. GTP + D-Mannose 1-phosphate <=> Diphosphate + GDP-mannose (R00885, EC 2.7.7.13). Catalysed by mannose-1-phosphate guanylyltransferase: manC (BQ2027_MB3292C).
* Anthraniloyl-CoA <=> 2-Methylquinolin-4-ol. Anthraniloyl-CoA + 2 Malonyl-CoA <=> 2-Methylquinolin-4-ol + 3 CO2 + 3 CoA (R12049, EC 2.3.1.-). Catalysed by acyl carrier protein: mbtl (BQ2027_MB1379), acpM (BQ2027_MB2268).
* Indoleglycerol phosphate <=> Indole. Indoleglycerol phosphate <=> Indole + D-Glyceraldehyde 3-phosphate (R02340, EC 4.2.1.20). Catalysed by tryptophan synthase alpha chain: trpA; tryptophan synthase beta chain: trpB.
* L-Methionine <=> S-Adenosyl-L-methionine. Orthophosphate + Diphosphate + S-Adenosyl-L-methionine <=> ATP + L-Methionine + H2O (R00177, EC 2.5.1.6). Catalysed by S-adenosylmethionine synthetase: metK (BQ2027_MB1427).
* L-4-Hydroxyphenylglycine + L-Arginine + L-Serine <=> Nocardicin G. 5 ATP + 3 L-4-Hydroxyphenylglycine + L-Arginine + L-Serine + H2O <=> 5 AMP + 5 Diphosphate + Nocardicin G + L-4-Hydroxyphenylglycyl-L-arginine (R10880). Catalysed by MbtH protein: mbtH (BQ2027_MB2398C).
* Fe-coproporphyrin III <=> Heme. Fe-coproporphyrin III + 2 Hydrogen peroxide <=> Heme + 2 CO2 + 4 H2O (R11522, EC 1.3.98.5). Catalysed by hydrogen peroxide-dependent heme synthase: BQ2027_MB2695C.
* L-Arogenate <=> L-Phenylalanine. L-Arogenate <=> L-Phenylalanine + H2O + CO2 (R00691, EC 4.2.1.51). Catalysed by prephenate dehydratase: pheA.
* Lanosterol <=> 4,4-Dimethyl-5alpha-cholesta-8,14,24-trien-3beta-ol. Lanosterol + 6 Reduced ferredoxin + 6 H+ + 3 Oxygen <=> 4,4-Dimethyl-5alpha-cholesta-8,14,24-trien-3beta-ol + Formate + 6 Oxidized ferredoxin + 4 H2O (R12323, EC 1.14.15.36). Catalysed by sterol 14alpha-demethylase: cyp51.
* Acyl-carrier protein + Malonyl-CoA <=> Malonyl-[acyl-carrier protein]. Malonyl-CoA + Acyl-carrier protein <=> CoA + Malonyl-[acyl-carrier protein] (R01626, EC 2.3.1.39). Catalysed by [acyl-carrier-protein] S-malonyltransferase: fabD2 (BQ2027_MB0668), fabD (BQ2027_MB2267).
* Links Long-chain acyl-[acyl-carrier protein] + Malonyl-[acyl-carrier protein] and Acyl-carrier protein + Long-chain 3-oxoacyl-[acyl-carrier protein]. Long-chain acyl-[acyl-carrier protein] + Malonyl-[acyl-carrier protein] <=> Long-chain 3-oxoacyl-[acyl-carrier protein] + CO2 + Acyl-carrier protein (R13258, EC 2.3.1.293). Catalysed by meromycolic acid 3-oxoacyl-[acyl-carrier protein] synthase I: kasA (BQ2027_MB2269).
* Links Very-long-chain acyl-[acyl-carrier protein] + Malonyl-[acyl-carrier protein] and Acyl-carrier protein + Very-long-chain 3-oxoacyl-[acyl-carrier protein]. Very-long-chain acyl-[acyl-carrier protein] + Malonyl-[acyl-carrier protein] <=> Very-long-chain 3-oxoacyl-[acyl-carrier protein] + CO2 + Acyl-carrier protein (R13262, EC 2.3.1.293). Catalysed by meromycolic acid 3-oxoacyl-[acyl-carrier protein] synthase I: kasA.
* Ultra-long-chain mono-unsaturated acyl-[acyl-carrier protein] + Malonyl-[acyl-carrier protein] <=> Ultra-long-chain mono-unsaturated 3-oxo-fatty acyl-[acyl-carrier protein]. Ultra-long-chain mono-unsaturated acyl-[acyl-carrier protein] + Malonyl-[acyl-carrier protein] <=> Ultra-long-chain mono-unsaturated 3-oxo-fatty acyl-[acyl-carrier protein] + CO2 + Acyl-carrier protein (R13266, EC 2.3.1.293). Catalysed by meromycolic acid 3-oxoacyl-[acyl-carrier protein] synthase I: kasA.
* Ultra-long-chain mono-unsaturated 3-oxo-fatty acyl-[acyl-carrier protein] <=> Ultra-long-chain mono-unsaturated (3R)-3-hydroxyacyl-[acyl-carrier protein]. Ultra-long-chain mono-unsaturated (3R)-3-hydroxyacyl-[acyl-carrier protein] + NADP+ <=> Ultra-long-chain mono-unsaturated 3-oxo-fatty acyl-[acyl-carrier protein] + NADPH + H+ (R13267, EC 1.1.1.-). Catalysed by meromycolic acid 3-oxoacyl-[acyl-carrier protein] reductase: fabG1 (BQ2027_MB1519).
* Ultra-long-chain mono-unsaturated (3R)-3-hydroxyacyl-[acyl-carrier protein] <=> Ultra-long-chain mono-unsaturated trans-2-enoyl-[acyl-carrier protein]. Ultra-long-chain mono-unsaturated (3R)-3-hydroxyacyl-[acyl-carrier protein] <=> Ultra-long-chain mono-unsaturated trans-2-enoyl-[acyl-carrier protein] + H2O (R13268, EC 4.2.1.-). Catalysed by meromycolic acid (3R)-3-hydroxyacyl-[acyl-carrier protein] dehydratase HadA: hadA (BQ2027_MB0654); meromycolic acid (3R)-3-hydroxyacyl-[acyl-carrier protein] dehydratase HadB: hadB (BQ2027_MB0655).
* Ultra-long-chain mono-unsaturated trans-2-enoyl-[acyl-carrier protein] <=> Ultra-long-chain mono-unsaturated acyl-[acyl-carrier protein]. Ultra-long-chain mono-unsaturated acyl-[acyl-carrier protein] + NAD+ <=> Ultra-long-chain mono-unsaturated trans-2-enoyl-[acyl-carrier protein] + NADH + H+ (R13269, EC 1.3.1.118). Catalysed by meromycolic acid enoyl-[acyl-carrier protein] reductase: inhA (BQ2027_MB1520).
* Ultra-long-chain di-unsaturated acyl-[acyl-carrier protein] + Malonyl-[acyl-carrier protein] <=> Ultra-long-chain di-unsaturated 3-oxo-fatty acyl-[acyl-carrier protein]. Ultra-long-chain di-unsaturated acyl-[acyl-carrier protein] + Malonyl-[acyl-carrier protein] <=> Ultra-long-chain di-unsaturated 3-oxo-fatty acyl-[acyl-carrier protein] + CO2 + Acyl-carrier protein (R13270, EC 2.3.1.294). Catalysed by meromycolic acid 3-oxoacyl-[acyl-carrier protein] synthase II: kasB (BQ2027_MB2270).
* Ultra-long-chain di-unsaturated 3-oxo-fatty acyl-[acyl-carrier protein] <=> Ultra-long-chain di-unsaturated (3R)-3-hydroxyacyl-[acyl-carrier protein]. Ultra-long-chain di-unsaturated (3R)-3-hydroxyacyl-[acyl-carrier protein] + NADP+ <=> Ultra-long-chain di-unsaturated 3-oxo-fatty acyl-[acyl-carrier protein] + NADPH + H+ (R13271, EC 1.1.1.-). Catalysed by meromycolic acid 3-oxoacyl-[acyl-carrier protein] reductase: fabG1.
* Ultra-long-chain di-unsaturated (3R)-3-hydroxyacyl-[acyl-carrier protein] <=> Ultra-long-chain di-unsaturated trans-2-enoyl-[acyl-carrier protein]. Ultra-long-chain di-unsaturated (3R)-3-hydroxyacyl-[acyl-carrier protein] <=> Ultra-long-chain di-unsaturated trans-2-enoyl-[acyl-carrier protein] + H2O (R13272, EC 4.2.1.-). Catalysed by meromycolic acid (3R)-3-hydroxyacyl-[acyl-carrier protein] dehydratase HadB: hadB; meromycolic acid (3R)-3-hydroxyacyl-[acyl-carrier protein] dehydratase HadC: hadC (BQ2027_MB0656); meromycolic acid (3R)-3-hydroxyacyl-[acyl-carrier protein] dehydratase HadD: BQ2027_MB0516C.
* Ultra-long-chain di-unsaturated trans-2-enoyl-[acyl-carrier protein] <=> Ultra-long-chain di-unsaturated acyl-[acyl-carrier protein]. Ultra-long-chain di-unsaturated acyl-[acyl-carrier protein] + NAD+ <=> Ultra-long-chain di-unsaturated trans-2-enoyl-[acyl-carrier protein] + NADH + H+ (R13273, EC 1.3.1.118). Catalysed by meromycolic acid enoyl-[acyl-carrier protein] reductase: inhA.
* Acetyl-CoA <=> Malonyl-CoA. ATP + Acetyl-CoA + HCO3- <=> ADP + Orthophosphate + Malonyl-CoA (R00742, EC 6.4.1.2). Catalysed by acetyl-CoA carboxylase biotin carboxyl carrier protein: TB7.3 (BQ2027_MB3247C); acetyl-CoA/propionyl-CoA/long-chain acyl-CoA carboxylase, biotin carboxylase, biotin carboxyl carrier protein: accA3 (BQ2027_MB3313); acetyl-CoA/propionyl-CoA carboxylase carboxyl transferase subunit: accD6 (BQ2027_MB2271).
* Acetaldehyde <=> Acetate. Acetaldehyde + NAD+ + H2O <=> Acetate + NADH + H+ (R00710, EC 1.2.1.3). Catalysed by aldehyde dehydrogenase (NAD+): BQ2027_MB0152, BQ2027_MB0228C, aldA (BQ2027_MB0791).
* Acetate <=> Acetyl-CoA. ATP + Acetate + CoA <=> AMP + Diphosphate + Acetyl-CoA (R00235, EC 6.2.1.1). Catalysed by acetyl-CoA synthetase: acs (BQ2027_MB3691).
* Propanoyl-CoA + Acetyl-CoA <=> 2-Methylacetoacetyl-CoA. Propanoyl-CoA + Acetyl-CoA <=> CoA + 2-Methylacetoacetyl-CoA (R00927, EC 2.3.1.16). Catalysed by acetyl-CoA acyltransferase: fadA5, fadA6, ltp1.
* cis-beta-D-Glucosyl-2-hydroxycinnamate <=> cis-2-Hydroxycinnamate. cis-beta-D-Glucosyl-2-hydroxycinnamate + H2O <=> cis-2-Hydroxycinnamate + D-Glucose (R04998, EC 3.2.1.21). Catalysed by beta-glucosidase: bglS (BQ2027_MB0192).
* Acetaldehyde <=> Acetate. Acetaldehyde + NADP+ + H2O <=> Acetate + NADPH + H+ (R00711, EC 1.2.1.-). Catalysed by aldehyde dehydrogenase: BQ2027_MB0467.
* Malonyl-CoA <=> Dodecanoyl-[acyl-carrier protein]. Malonyl-CoA + Acetyl-CoA <=> Dodecanoyl-[acyl-carrier protein] (R11671). Catalysed by 3-oxoacyl-[acyl-carrier protein] reductase: fabG4 (BQ2027_MB0248C), fabG2 (BQ2027_MB1385), BQ2027_MB3589C; [acyl-carrier-protein] S-malonyltransferase: fabD2, fabD.
* Pyruvate <=> Phosphoenolpyruvate. ATP + Pyruvate <=> ADP + Phosphoenolpyruvate (R00200, EC 2.7.1.40). Catalysed by pyruvate kinase: pykA (BQ2027_MB1643).
* Pyruvate <=> Acetyl-CoA. Pyruvate + CoA + NAD+ <=> Acetyl-CoA + CO2 + NADH + H+ (R00209, EC 1.2.1.104). Catalysed by pyruvate dehydrogenase E1 component: aceE (BQ2027_MB2265); dihydrolipoyl dehydrogenase: lpd; pyruvate dehydrogenase E2 component (dihydrolipoyllysine-residue acetyltransferase): dlat (BQ2027_MB2238).
* Pyruvate <=> Acetyl-CoA. 2 Reduced ferredoxin + Acetyl-CoA + CO2 + 2 H+ <=> 2 Oxidized ferredoxin + Pyruvate + CoA (R01196, EC 1.2.7.11). Catalysed by 2-oxoglutarate/2-oxoacid ferredoxin oxidoreductase subunit alpha: BQ2027_MB2482C; 2-oxoglutarate/2-oxoacid ferredoxin oxidoreductase subunit beta: BQ2027_MB2481C.
* Oxaloacetate <=> Phosphoenolpyruvate. GTP + Oxaloacetate <=> GDP + Phosphoenolpyruvate + CO2 (R00431, EC 4.1.1.32). Catalysed by phosphoenolpyruvate carboxykinase (GTP): pckA (BQ2027_MB0217).
* Oxaloacetate <=> Phosphoenolpyruvate. ITP + Oxaloacetate <=> IDP + Phosphoenolpyruvate + CO2 (R00726, EC 4.1.1.32). Catalysed by phosphoenolpyruvate carboxykinase (GTP): pckA.
* Sinapyl alcohol <=> Syringyl lignin (R03919, EC 1.11.1.21). Catalysed by catalase-peroxidase: katG (BQ2027_MB1943C).
* Dopamine <=> 3,4-Dihydroxyphenylacetaldehyde. Dopamine + H2O + Oxygen <=> 3,4-Dihydroxyphenylacetaldehyde + Ammonia + Hydrogen peroxide (R04300, EC 1.4.3.4). Catalysed by monoamine oxidase: aofH (BQ2027_MB3195).
* L-Tyrosine <=> 3-(4-Hydroxyphenyl)pyruvate. L-Tyrosine + 2-Oxoglutarate <=> 3-(4-Hydroxyphenyl)pyruvate + L-Glutamate (R00734, EC 2.6.1.9). Catalysed by histidinol-phosphate aminotransferase: hisC1, cobC, hisC2.
* Coniferyl alcohol <=> Guaiacyl lignin (R02596, EC 1.11.1.21). Catalysed by catalase-peroxidase: katG.
* 4-Coumaryl alcohol <=> p-Hydroxyphenyl lignin (R04007, EC 1.11.1.21). Catalysed by catalase-peroxidase: katG.
* Isopentenyl diphosphate + Geranyl diphosphate <=> 2-cis,6-trans-Farnesyl diphosphate. Geranyl diphosphate + Isopentenyl diphosphate <=> 2-cis,6-trans-Farnesyl diphosphate + Diphosphate (R08528, EC 2.5.1.68). Catalysed by short-chain Z-isoprenyl diphosphate synthase: BQ2027_MB1115.
* 2-cis,6-trans-Farnesyl diphosphate <=> trans,octacis-Decaprenyl diphosphate. 2-cis,6-trans-Farnesyl diphosphate + 7 Isopentenyl diphosphate <=> trans,octacis-Decaprenyl diphosphate + 7 Diphosphate (R09244, EC 2.5.1.86). Catalysed by trans,polycis-decaprenyl diphosphate synthase: BQ2027_MB2382C.
* Dimethylallyl diphosphate <=> tRNA containing 6-isopentenyladenosine. Dimethylallyl diphosphate + tRNA adenine <=> Diphosphate + tRNA containing 6-isopentenyladenosine (R01122, EC 2.5.1.75). Catalysed by tRNA dimethylallyltransferase: miaA (BQ2027_MB2746C).
* Dimethylallyl diphosphate <=> 1-Hydroxy-2-methyl-2-butenyl 4-diphosphate. Dimethylallyl diphosphate + 2 Oxidized ferredoxin + H2O <=> 1-Hydroxy-2-methyl-2-butenyl 4-diphosphate + 2 Reduced ferredoxin + 2 H+ (R08210, EC 1.17.7.4). Catalysed by 4-hydroxy-3-methylbut-2-en-1-yl diphosphate reductase: lytB2, lytB1.
* 2,3-Dihydroxybenzoate <=> Enterochelin. 6 ATP + 3 2,3-Dihydroxybenzoate + 3 L-Serine <=> Enterochelin + 6 AMP + 6 Diphosphate (R07644, EC 6.3.2.14). Catalysed by enterobactin synthetase component D / holo-[acyl-carrier protein] synthase: pptt (BQ2027_MB2817C).
* Isochorismate <=> Salicylate. Isochorismate <=> Salicylate + Pyruvate (R06602, EC 4.2.99.21). Catalysed by salicylate synthetase: mbtI (BQ2027_MB2407C).
* L-Valine <=> 3-Methyl-2-oxobutanoic acid. L-Valine + Pyruvate <=> 3-Methyl-2-oxobutanoic acid + L-Alanine (R01215, EC 2.6.1.66). Catalysed by alanine-synthesizing transaminase: aspC (BQ2027_MB0344C).
* 2-Oxoglutarate <=> Succinyl-CoA. 2 Reduced ferredoxin + Succinyl-CoA + CO2 + 2 H+ <=> 2 Oxidized ferredoxin + 2-Oxoglutarate + CoA (R01197, EC 1.2.7.11, 1.2.7.3). Catalysed by 2-oxoglutarate/2-oxoacid ferredoxin oxidoreductase subunit alpha: BQ2027_MB2482C; 2-oxoglutarate/2-oxoacid ferredoxin oxidoreductase subunit beta: BQ2027_MB2481C.
* 2-Oxoglutarate <=> Succinyl-CoA. 2-Oxoglutarate + CoA + NAD+ <=> Succinyl-CoA + CO2 + NADH + H+ (R08549, EC 1.2.1.105). Catalysed by dihydrolipoyl dehydrogenase: lpd; multifunctional 2-oxoglutarate metabolism enzyme: sucA (BQ2027_MB1280C).
* L-Glutamate <=> 2-Oxoglutarate. 2 L-Glutamate + NADP+ <=> L-Glutamine + 2-Oxoglutarate + NADPH + H+ (R00114, EC 1.4.1.13). Catalysed by glutamate synthase (NADPH) large chain: gltB (BQ2027_MB3889C); glutamate synthase (NADPH) small chain: gltD (BQ2027_MB3888C).
* L-Glutamate <=> L-Glutamyl 5-phosphate. ATP + L-Glutamate <=> ADP + L-Glutamyl 5-phosphate (R00239, EC 2.7.2.11). Catalysed by glutamate 5-kinase: proB (BQ2027_MB2466C).
* L-Glutamate <=> N-Acetyl-L-glutamate. Acetyl-CoA + L-Glutamate <=> CoA + N-Acetyl-L-glutamate (R00259, EC 2.3.1.1). Catalysed by amino-acid N-acetyltransferase: arga (BQ2027_MB2768); glutamate N-acetyltransferase / amino-acid N-acetyltransferase: argJ (BQ2027_MB1681); N-acetylglutamate synthase: BQ2027_MB0436C.
* N-Acetyl-L-glutamate <=> N-Acetyl-L-glutamate 5-phosphate. ATP + N-Acetyl-L-glutamate <=> ADP + N-Acetyl-L-glutamate 5-phosphate (R02649, EC 2.7.2.8). Catalysed by acetylglutamate kinase: argB (BQ2027_MB1682).
* Uroporphyrinogen I <=> Coproporphyrinogen I. Uroporphyrinogen I <=> Coproporphyrinogen I + 4 CO2 (R04972, EC 4.1.1.37). Catalysed by uroporphyrinogen decarboxylase: hemE.
* Coproporphyrinogen III <=> Coproporphyrin III. Coproporphyrinogen III + 3 Oxygen <=> Coproporphyrin III + 3 Hydrogen peroxide (R04178, EC 1.3.3.15). Catalysed by protoporphyrinogen/coproporphyrinogen III oxidase: hemY.
* Protoporphyrin <=> Magnesium protoporphyrin. ATP + Protoporphyrin + Magnesium cation + H2O <=> ADP + Orthophosphate + Magnesium protoporphyrin + 2 H+ (R03877, EC 6.6.1.1). Catalysed by magnesium chelatase subunit D: BQ2027_MB2875C; magnesium chelatase subunit I: BQ2027_MB0983.
* Heme <=> Heme O. Heme + H2O + trans,trans-Farnesyl diphosphate <=> Heme O + Diphosphate (R07411, EC 2.5.1.141). Catalysed by heme o synthase: ctaB (BQ2027_MB1486).
* Heme O <=> Heme A. Heme O + H2O + 2 Acceptor <=> Heme A + 2 Reduced acceptor (R07412, EC 1.17.99.9). Catalysed by heme a synthase: BQ2027_MB1491C.
* 3-Phospho-D-glycerate <=> 3-Phospho-D-glyceroyl phosphate. ATP + 3-Phospho-D-glycerate <=> ADP + 3-Phospho-D-glyceroyl phosphate (R01512, EC 2.7.2.3). Catalysed by phosphoglycerate kinase: pgk (BQ2027_MB1472).
* 3-Phospho-D-glycerate <=> 3-Phosphonooxypyruvate. 3-Phospho-D-glycerate + NAD+ <=> 3-Phosphonooxypyruvate + NADH + H+ (R01513, EC 1.1.1.95). Catalysed by D-3-phosphoglycerate dehydrogenase / 2-oxoglutarate reductase: serA2 (BQ2027_MB0749C), serA1 (BQ2027_MB3020C).
* L-Serine <=> Pyruvate. L-Serine <=> Pyruvate + Ammonia (R00220, EC 4.3.1.17, 4.3.1.19). Catalysed by L-serine dehydratase: sdaA (BQ2027_MB0070C); threonine dehydratase: ilvA (BQ2027_MB1585).
* L-Serine <=> O-Phospho-L-serine. O-Phospho-L-serine + H2O <=> L-Serine + Orthophosphate (R00582, EC 3.1.3.3). Catalysed by phosphoserine phosphatase: serB2 (BQ2027_MB3068C).
* O-Phospho-L-serine <=> 3-Phosphonooxypyruvate. O-Phospho-L-serine + 2-Oxoglutarate <=> 3-Phosphonooxypyruvate + L-Glutamate (R04173, EC 2.6.1.52). Catalysed by phosphoserine aminotransferase: serC (BQ2027_MB0908C).
* L-Serine <=> L-Cysteine. L-Serine + Hydrogen sulfide <=> L-Cysteine + H2O (R00891, EC 4.2.1.22). Catalysed by cystathionine beta-synthase: cbs (BQ2027_MB1106).
* L-Serine <=> L-Cystathionine. L-Serine + L-Homocysteine <=> L-Cystathionine + H2O (R01290, EC 4.2.1.22). Catalysed by cystathionine beta-synthase: cbs.
* L-Cystathionine <=> L-Homocysteine. L-Cystathionine + H2O <=> L-Homocysteine + Ammonia + Pyruvate (R01286, EC 4.4.1.13). Catalysed by cysteine-S-conjugate beta-lyase: BQ2027_MB0077, BQ2027_MB2316.
* L-Homocysteine <=> L-Methionine. 5-Methyltetrahydrofolate + L-Homocysteine <=> Tetrahydrofolate + L-Methionine (R00946, EC 2.1.1.13). Catalysed by 5-methyltetrahydrofolate--homocysteine methyltransferase: metH (BQ2027_MB2148C).
* 2-(2'-Methylthio)ethylmalic acid <=> 3-(2'-Methylthio)ethylmalic acid (R08620, EC 4.2.1.170). Catalysed by 3-isopropylmalate/(R)-2-methylmalate dehydratase large subunit: leuC.
* 2-Oxo-5-methylthiopentanoic acid <=> Homomethionine. 2-Oxo-5-methylthiopentanoic acid + L-Amino acid <=> Homomethionine + 2-Oxo acid (R08622, EC 2.6.1.-). Catalysed by branched-chain amino acid aminotransferase: ilvE.
* L-Homocysteine <=> L-Methionine. 5-Methyltetrahydropteroyltri-L-glutamate + L-Homocysteine <=> Tetrahydropteroyltri-L-glutamate + L-Methionine (R04405, EC 2.1.1.14). Catalysed by 5-methyltetrahydropteroyltriglutamate--homocysteine methyltransferase: metE (BQ2027_MB1164C).
* L-Homocysteine <=> L-Methionine. S-Methyl-L-methionine + L-Homocysteine <=> 2 L-Methionine (R11063, EC 2.1.1.10). Catalysed by homocysteine S-methyltransferase: mmuM (BQ2027_MB2485).
* D-Glycerate <=> 2-Phospho-D-glycerate. D-Glycerate + ATP <=> 2-Phospho-D-glycerate + ADP (R08572, EC 2.7.1.165). Catalysed by glycerate 2-kinase: BQ2027_MB2228C.
* 2-Phospho-D-glycerate <=> Phosphoenolpyruvate. 2-Phospho-D-glycerate <=> Phosphoenolpyruvate + H2O (R00658, EC 4.2.1.11). Catalysed by enolase 1/2/3: eno (BQ2027_MB1051).
* 2-Phospho-D-glycerate <=> 3-Phospho-D-glycerate (R01518, EC 5.4.2.11). Catalysed by 2,3-bisphosphoglycerate-dependent phosphoglycerate mutase: gpm1 (BQ2027_MB0499).
* Ammonia <=> L-Glutamine. L-Glutamine + H2O <=> L-Glutamate + Ammonia (R00256, EC 3.5.1.2, 6.3.5.5). Catalysed by carbamoyl-phosphate synthase large subunit: carB; carbamoyl-phosphate synthase small subunit: carA; phosphoribosylformylglycinamidine synthase subunit PurQ / glutaminase: purQ (BQ2027_MB0812).
* L-Proline <=> (S)-1-Pyrroline-5-carboxylate. L-Proline + NAD+ <=> (S)-1-Pyrroline-5-carboxylate + NADH + H+ (R01248, EC 1.5.1.2). Catalysed by pyrroline-5-carboxylate reductase: proC (BQ2027_MB0511).
* L-Proline <=> (S)-1-Pyrroline-5-carboxylate. L-Proline + NADP+ <=> (S)-1-Pyrroline-5-carboxylate + NADPH + H+ (R01251, EC 1.5.1.2). Catalysed by pyrroline-5-carboxylate reductase: proC.
* L-Proline <=> (S)-1-Pyrroline-5-carboxylate. L-Proline + Quinone <=> (S)-1-Pyrroline-5-carboxylate + Hydroquinone (R01253, EC 1.5.5.2). Catalysed by proline dehydrogenase: BQ2027_MB1220.
* ATP + Glycerol <=> ADP + sn-Glycerol 3-phosphate (R00847, EC 2.7.1.30). Catalysed by glycerol kinase: glpKb (BQ2027_MB3721C), glpKa (BQ2027_MB3722C).
* Links sn-Glycerol 3-phosphate and Glycerol. sn-Glycerol 3-phosphate + H2O <=> Glycerol + Orthophosphate (R00841, EC 3.1.3.21). Catalysed by glycerol-1-phosphatase: BQ2027_MB1718.
* Links 1-Acylglycerol and Glycerol. 1-Acylglycerol + H2O <=> Glycerol + Fatty acid (R01351, EC 3.1.1.23). Catalysed by acylglycerol lipase: BQ2027_MB0189.
* Links D-Glyceraldehyde and D-Glycerate. D-Glyceraldehyde + NAD+ + H2O <=> D-Glycerate + NADH + H+ (R01752, EC 1.2.1.3). Catalysed by aldehyde dehydrogenase (NAD+): BQ2027_MB0152, BQ2027_MB0228C, aldA.
* Links Triacylglycerol and 1,2-Diacyl-sn-glycerol. Triacylglycerol + H2O <=> 1,2-Diacyl-sn-glycerol + Fatty acid (R02250, EC 3.1.1.3). Catalysed by triacylglycerol lipase: lipy (BQ2027_MB3124C).
* Phosphatidate <=> CDP-diacylglycerol. CDP-diacylglycerol + H2O <=> CMP + Phosphatidate (R01797, EC 3.6.1.26). Catalysed by CDP-diacylglycerol pyrophosphatase: cdh (BQ2027_MB2311).
* CDP-diacylglycerol <=> Phosphatidylserine. CDP-diacylglycerol + L-Serine <=> CMP + Phosphatidylserine (R01800, EC 2.7.8.8). Catalysed by CDP-diacylglycerol---serine O-phosphatidyltransferase: pssA (BQ2027_MB0444C).
* Phosphatidylserine <=> Phosphatidylethanolamine. Phosphatidylserine <=> Phosphatidylethanolamine + CO2 (R02055, EC 4.1.1.65). Catalysed by phosphatidylserine decarboxylase: psd (BQ2027_MB0445C).
* Phosphatidate <=> CDP-diacylglycerol. CTP + Phosphatidate <=> Diphosphate + CDP-diacylglycerol (R01799, EC 2.7.7.41). Catalysed by phosphatidate cytidylyltransferase: cdsA (BQ2027_MB2905C).
* Phosphatidate <=> 1-Acyl-sn-glycerol 3-phosphate. Phosphatidate + CoA <=> 1-Acyl-sn-glycerol 3-phosphate + Acyl-CoA (R02241, EC 2.3.1.51). Catalysed by 1-acyl-sn-glycerol-3-phosphate acyltransferase: BQ2027_MB2204C.
* Phosphatidylcholine <=> 1,2-Diacyl-sn-glycerol. Phosphatidylcholine + H2O <=> 1,2-Diacyl-sn-glycerol + Choline phosphate (R01312, EC 3.1.4.3). Catalysed by phospholipase C: plcD (BQ2027_MB1784C).
* 1,2-Diacyl-sn-glycerol <=> Phosphatidate. ATP + 1,2-Diacyl-sn-glycerol <=> ADP + Phosphatidate (R02240, EC 2.7.1.107). Catalysed by diacylglycerol kinase (ATP): BQ2027_MB2276.
* Links Triacylglycerol and 1,2-Diacyl-sn-glycerol. Triacylglycerol + CoA <=> 1,2-Diacyl-sn-glycerol + Acyl-CoA (R02251, EC 2.3.1.20). Catalysed by wax synthase / diacylglycerol O-acyltransferase: BQ2027_MB0227, BQ2027_MB0919, BQ2027_MB1460, BQ2027_MB1791, BQ2027_MB2306, BQ2027_MB2509C, BQ2027_MB3114, tgs4 (BQ2027_MB3115), tgs1 (BQ2027_MB3154C), tgs3 (BQ2027_MB3262C), BQ2027_MB3406, BQ2027_MB3509C, BQ2027_MB3510C, tgs2 (BQ2027_MB3761C), BQ2027_MB3766C; diacylglycerol O-acyltransferase / trehalose O-mycolyltransferase / mycolyltransferase Ag85: fbpC (BQ2027_MB0134C), fbpB (BQ2027_MB1918C), fbpA (BQ2027_MB3834C).
* Phosphatidylethanolamine <=> 1,2-Diacyl-sn-glycerol. Phosphatidylethanolamine + H2O <=> 1,2-Diacyl-sn-glycerol + Ethanolamine phosphate (R02052, EC 3.1.4.3). Catalysed by phospholipase C: plcD.
* ADP <=> ATP. ATP + NDP <=> ADP + Nucleoside triphosphate (R00331, EC 2.7.4.6). Catalysed by nucleoside-diphosphate kinase: ndkA (BQ2027_MB2472C).
* L-Ornithine <=> L-Glutamate 5-semialdehyde. L-Ornithine + 2-Oxoglutarate <=> L-Glutamate 5-semialdehyde + L-Glutamate (R00667, EC 2.6.1.13). Catalysed by ornithine--oxo-acid transaminase: rocD1 (BQ2027_MB2349C).
* L-Glutamate 5-semialdehyde <=> L-Glutamyl 5-phosphate. L-Glutamate 5-semialdehyde + Orthophosphate + NADP+ <=> L-Glutamyl 5-phosphate + NADPH + H+ (R03313, EC 1.2.1.41). Catalysed by glutamate-5-semialdehyde dehydrogenase: proA (BQ2027_MB2451C).
* N-Acetyl-L-glutamate 5-semialdehyde <=> N-Acetyl-L-glutamate 5-phosphate. N-Acetyl-L-glutamate 5-semialdehyde + Orthophosphate + NADP+ <=> N-Acetyl-L-glutamate 5-phosphate + NADPH + H+ (R03443, EC 1.2.1.38). Catalysed by N-acetyl-gamma-glutamyl-phosphate reductase: argC (BQ2027_MB1680).
* S-Adenosylmethioninamine + Putrescine <=> Spermidine. S-Adenosylmethioninamine + Putrescine <=> 5'-Methylthioadenosine + Spermidine (R01920, EC 2.5.1.16). Catalysed by spermidine synthase: speE (BQ2027_MB2632).
* L-Ornithine <=> L-Proline. L-Ornithine <=> L-Proline + Ammonia (R00671, EC 4.3.1.12). Catalysed by arginine dihydrolase / ornithine cyclodeaminase: BQ2027_MB2350C.
* sn-Glycerol 3-phosphate <=> Glycerone phosphate. sn-Glycerol 3-phosphate + NAD+ <=> Glycerone phosphate + NADH + H+ (R00842, EC 1.1.1.94). Catalysed by glycerol-3-phosphate dehydrogenase (NAD(P)+): gpdA1 (BQ2027_MB0579C), gpdA2 (BQ2027_MB3006C).
* sn-Glycerol 3-phosphate <=> Glycerone phosphate. sn-Glycerol 3-phosphate + NADP+ <=> Glycerone phosphate + NADPH + H+ (R00844, EC 1.1.1.94). Catalysed by glycerol-3-phosphate dehydrogenase (NAD(P)+): gpdA1, gpdA2.
* sn-Glycerol 3-phosphate <=> Glycerone phosphate. sn-Glycerol 3-phosphate + FAD <=> Glycerone phosphate + FADH2 (R00848, EC 1.1.5.3). Catalysed by glycerol-3-phosphate dehydrogenase: glpD1 (BQ2027_MB2273C), glpD2 (BQ2027_MB3330C).
